# Phenylalanine, tyrosine and tryptophan biosynthesis - Vibrio parahaemolyticus O1:Kuk FDA_R31
KEGG pathway vpf00400
Organism: Vibrio parahaemolyticus O1:Kuk FDA_R31 (Prokaryotes > Bacteria > other Gammaproteobacteria > Vibrio)
Genes are placed on KEGG's reference pathway by orthology. The organism may not use every step.
Class: Metabolism > Amino acid metabolism

## Shikimate pathway, phosphoenolpyruvate + erythrose-4P => chorismate (module M00022, complete in this genome)
Step 1: Phosphoenolpyruvate + D-Erythrose 4-phosphate => 2-Dehydro-3-deoxy-D-arabino-heptonate 7-phosphate. Phosphoenolpyruvate + D-Erythrose 4-phosphate + H2O <=> 2-Dehydro-3-deoxy-D-arabino-heptonate 7-phosphate + Orthophosphate (R01826, EC 2.5.1.54). Catalysed by 3-deoxy-7-phosphoheptulonate synthase: M634_04605, M634_09380, M634_20635.
Step 2: 2-Dehydro-3-deoxy-D-arabino-heptonate 7-phosphate => 3-Dehydroquinate. 2-Dehydro-3-deoxy-D-arabino-heptonate 7-phosphate <=> 3-Dehydroquinate + Orthophosphate (R03083, EC 4.2.3.4). Catalysed by 3-dehydroquinate synthase: aroB (M634_00200).
Step 3: 3-Dehydroquinate <=> 3-Dehydroshikimate. 3-Dehydroquinate <=> 3-Dehydroshikimate + H2O (R03084, EC 4.2.1.10). Catalysed by 3-dehydroquinate dehydratase II: M634_00905.
Step 4: 3-Dehydroshikimate <=> Shikimate. Shikimate + NADP+ <=> 3-Dehydroshikimate + NADPH + H+ (R02413, EC 1.1.1.25). Catalysed by shikimate dehydrogenase: aroE (M634_02115).
Step 5: Shikimate => Shikimate 3-phosphate. ATP + Shikimate <=> ADP + Shikimate 3-phosphate (R02412, EC 2.7.1.71). Catalysed by shikimate kinase: aroK (M634_00205).
Step 6: Shikimate 3-phosphate <=> 5-O-(1-Carboxyvinyl)-3-phosphoshikimate. Phosphoenolpyruvate + Shikimate 3-phosphate <=> Orthophosphate + 5-O-(1-Carboxyvinyl)-3-phosphoshikimate (R03460, EC 2.5.1.19). Catalysed by 3-phosphoshikimate 1-carboxyvinyltransferase: M634_07100.
Step 7: 5-O-(1-Carboxyvinyl)-3-phosphoshikimate => Chorismate. 5-O-(1-Carboxyvinyl)-3-phosphoshikimate <=> Chorismate + Orthophosphate (R01714, EC 4.2.3.5). Catalysed by chorismate synthase: M634_13405.

## Tryptophan biosynthesis, chorismate => tryptophan (module M00023, complete in this genome)
Step 1: Chorismate => Anthranilate. Chorismate + Ammonia <=> Anthranilate + Pyruvate + H2O (R00985, EC 4.1.3.27). Catalysed by anthranilate synthase component I: M634_12005; anthranilate synthase component II: M634_12010. Alternatively: Chorismate + L-Glutamine <=> Anthranilate + Pyruvate + L-Glutamate (R00986, EC 4.1.3.27). Catalysed by anthranilate synthase component I: M634_12005; anthranilate synthase component II: M634_12010.
Step 2: Anthranilate <=> N-(5-Phospho-D-ribosyl)anthranilate. N-(5-Phospho-D-ribosyl)anthranilate + Diphosphate <=> Anthranilate + 5-Phospho-alpha-D-ribose 1-diphosphate (R01073, EC 2.4.2.18). Catalysed by anthranilate phosphoribosyltransferase: M634_12015.
Step 3: N-(5-Phospho-D-ribosyl)anthranilate <=> 1-(2-Carboxyphenylamino)-1-deoxy-D-ribulose 5-phosphate (R03509, EC 5.3.1.24). Catalysed by indole-3-glycerol phosphate synthase / phosphoribosylanthranilate isomerase: M634_12020.
Step 4: 1-(2-Carboxyphenylamino)-1-deoxy-D-ribulose 5-phosphate <=> Indoleglycerol phosphate. 1-(2-Carboxyphenylamino)-1-deoxy-D-ribulose 5-phosphate <=> Indoleglycerol phosphate + CO2 + H2O (R03508, EC 4.1.1.48). Catalysed by indole-3-glycerol phosphate synthase / phosphoribosylanthranilate isomerase: M634_12020.
Step 5: Indoleglycerol phosphate <=> L-Tryptophan. L-Serine + Indoleglycerol phosphate <=> L-Tryptophan + D-Glyceraldehyde 3-phosphate + H2O (R02722, EC 4.2.1.20). Catalysed by tryptophan synthase alpha chain: M634_12030; tryptophan synthase beta chain: M634_12025, M634_23615.

## Phenylalanine biosynthesis, chorismate => phenylpyruvate => phenylalanine (module M00024, complete in this genome)
Step 1: Chorismate <=> Prephenate (R01715, EC 5.4.99.5). Catalysed by chorismate mutase / prephenate dehydratase: pheA (M634_04650); chorismate mutase / prephenate dehydrogenase: tyrA (M634_04610).
Step 2: Prephenate => Phenylpyruvate. Prephenate <=> Phenylpyruvate + H2O + CO2 (R01373, EC 4.2.1.51, 4.2.1.91). Catalysed by cyclohexadienyl dehydratase: M634_01950; chorismate mutase / prephenate dehydratase: pheA.
Step 3: Phenylpyruvate <=> L-Phenylalanine. L-Phenylalanine + 2-Oxoglutarate <=> Phenylpyruvate + L-Glutamate (R00694, EC 2.6.1.1, 2.6.1.57, 2.6.1.9). Catalysed by aspartate aminotransferase: M634_22630; histidinol-phosphate aminotransferase: M634_07615; aromatic-amino-acid transaminase: M634_11710.

## Tyrosine biosynthesis, chorismate => HPP => tyrosine (module M00025, complete in this genome)
Step 1: Chorismate <=> Prephenate. Reaction R01715 (pheA, tyrA), as in step 1 of module M00024.
Step 2: Prephenate <=> 3-(4-Hydroxyphenyl)pyruvate. Prephenate + NAD+ <=> 3-(4-Hydroxyphenyl)pyruvate + CO2 + NADH + H+ (R01728, EC 1.3.1.12). Catalysed by chorismate mutase / prephenate dehydrogenase: tyrA.
Step 3: 3-(4-Hydroxyphenyl)pyruvate <=> L-Tyrosine. L-Tyrosine + 2-Oxoglutarate <=> 3-(4-Hydroxyphenyl)pyruvate + L-Glutamate (R00734, EC 2.6.1.1, 2.6.1.57, 2.6.1.9). Catalysed by aspartate aminotransferase: M634_22630; histidinol-phosphate aminotransferase: M634_07615; aromatic-amino-acid transaminase: M634_11710.

## Further reactions
Prephenate => L-Arogenate. Oxaloacetate + L-Arogenate <=> L-Aspartate + Prephenate (R01731, EC 2.6.1.57). Catalysed by aromatic-amino-acid transaminase: M634_11710.
L-Arogenate => L-Phenylalanine. L-Arogenate <=> L-Phenylalanine + H2O + CO2 (R00691, EC 4.2.1.51, 4.2.1.91). Catalysed by cyclohexadienyl dehydratase: M634_01950; chorismate mutase / prephenate dehydratase: pheA.
Indoleglycerol phosphate <=> Indole. Indoleglycerol phosphate <=> Indole + D-Glyceraldehyde 3-phosphate (R02340, EC 4.2.1.20). Catalysed by tryptophan synthase alpha chain: M634_12030; tryptophan synthase beta chain: M634_12025, M634_23615.
Indole => L-Tryptophan. L-Serine + Indole <=> L-Tryptophan + H2O (R00674, EC 4.2.1.20). Catalysed by tryptophan synthase alpha chain: M634_12030; tryptophan synthase beta chain: M634_12025, M634_23615.
L-Phenylalanine => L-Tyrosine. Tetrahydrobiopterin + L-Phenylalanine + Oxygen <=> Dihydrobiopterin + L-Tyrosine + H2O (R01795, EC 1.14.16.1). Catalysed by phenylalanine-4-hydroxylase: phhA (M634_23655).

## Modules complete in this genome
Shikimate pathway, phosphoenolpyruvate + erythrose-4P => chorismate (M00022)
Tryptophan biosynthesis, chorismate => tryptophan (M00023)
Phenylalanine biosynthesis, chorismate => phenylpyruvate => phenylalanine (M00024)
Tyrosine biosynthesis, chorismate => HPP => tyrosine (M00025)
